One subsystem of Tepidimicrobiaceae_MAG_07__testmultiplegenomes_RAST_fbamodel_SEED_model (TheMEMOLab/SalmonMicrobialGenomeAtlas_SMGA), a genome-scale metabolic model of an organism or community that the file does not name: 4 reactions and 3 genes.
The model file names no subsystems; reactions are grouped by the subsystem or pathway that their identifiers have in BiGG, VMH, KEGG or MetaCyc, so a group may be only a fragment of its pathway.

reaction | equation | compartment | EC | gene rule | PMID
sn-Glycero-3-phosphocholine glycerophosphohydrolase | H2O + Glycerophosphocholine → H+ + Glycerol-3-phosphate + Choline | cytosol_0 | 3.1.4.2, 3.1.4.46 | Tepidimicrobiaceae_MAG_07__testmultiplegenomes.RAST.CDS.1705 or Tepidimicrobiaceae_MAG_07__testmultiplegenomes.RAST.CDS.4207 | -
sn-Glycerol-3-phosphate:NADP+ 2-oxidoreductase | NADP + Glycerol-3-phosphate ⇌ NADPH + H+ + Glycerone-phosphate | cytosol_0 | 1.1.1.94 | Tepidimicrobiaceae_MAG_07__testmultiplegenomes.RAST.CDS.2881 | -
sn-Glycerol-3-phosphate:NAD+ 2-oxidoreductase | NAD + Glycerol-3-phosphate ⇌ NADH + H+ + Glycerone-phosphate | cytosol_0 | 1.1.1.8, 1.1.1.94 | Tepidimicrobiaceae_MAG_07__testmultiplegenomes.RAST.CDS.2881 | -
sn-Glycero-3-phosphoethanolamine glycerophosphohydrolase | H2O + Glycerophosphoethanolamine → H+ + Glycerol-3-phosphate + Aminoethanol | cytosol_0 | 3.1.4.2, 3.1.4.46 | Tepidimicrobiaceae_MAG_07__testmultiplegenomes.RAST.CDS.4207 or Tepidimicrobiaceae_MAG_07__testmultiplegenomes.RAST.CDS.1705 | -

Genes: Tepidimicrobiaceae_MAG_07__testmultiplegenomes.RAST.CDS.2881, Tepidimicrobiaceae_MAG_07__testmultiplegenomes.RAST.CDS.1705, Tepidimicrobiaceae_MAG_07__testmultiplegenomes.RAST.CDS.4207

Subsystem: Glycerophospholipid metabolism